Pathway: Yersinia infection - Yersinia pestis PBM19
KEGG pathway ypw05135
Organism: Yersinia pestis PBM19 (Prokaryotes > Bacteria > Enterobacteria > Yersinia)
Derived from the reference map by orthology, which does not show that the pathway is active here.
Class: Human Diseases > Infectious disease: bacterial

Interactions and regulation (reference wiring, genes placed by orthology)
  Key: -> activation, -| inhibition, => induced expression, =| repressed expression, --- binding, -+- dissociation, ..> indirect effect, -/- lost interaction, ... state change.
  CH59_4462 [yopQ] -| the complex of yopB + yopD (indirect effect)

Genes
  CH59_1891: bacterial Ig-like domain family protein [K13735]
  CH59_3373: hypothetical protein [K13735]
  yadA (CH59_4434): adhesin yadA [K12341]
  ypkA (CH59_4418): protein kinase ypkA [K23472; EC 2.7.11.1]
  yopT (CH59_4463): cysteine protease yopT [K08599; EC 3.4.22.-]
  yopE (CH59_4452): outer membrane virulence protein yopE [K23473]
  yopH (CH59_4415): tyrosine-protein phosphatase yopH [K23474; EC 3.1.3.48]
  yopB (CH59_4468): protein yopB [K23475]
  yopD (CH59_4467): protein yopD [K23476]
  CH59_4462: putative protein yopQ [K23477]
  yopM (CH59_4466): outer membrane protein yopM [K23478]
  yopJ (CH59_4417): effector protein yopJ [K08598]
